One subsystem of AGORA2 Escherichia coli O104 H4 str GOS2, a genome-scale metabolic model of Escherichia coli O104 H4 str GOS2, version 2.01: 9 reactions and 20 genes.

- Acetyl-CoA + L-glutamate -> N-acetyl-L-glutamate(2-) + Coenzyme A + proton in the cytosol. N-acetylglutamate synthase (EC 2.3.1.1), encoded by 1038927.5.3465_1.peg.
- N(2)-acetyl-L-ornithine + Water <-> Acetate + Ornithine in the cytosol. Acetylornithine deacetylase, reversible (EC 3.5.1.14, 3.5.1.16), encoded by 1038927.5.1685_14.peg or 1038927.5.1894_8.peg or 1038927.5.5197_14.peg or 1038927.5.5244_10.peg.
- L-arginine + Glycine <-> guanidinoacetic acid + Ornithine in the cytosol. Glycine Amidinotransferase, Cytosolic (EC 2.1.4.1), encoded by IQC_RS0116545 or IQC_RS0114795 or WP_000130189.1 or IQC_RS0102490 or IQC_RS0103400.
- Carbamoyl phosphate + Ornithine <-> L-citrulline + proton + hydrogenphosphate in the cytosol. ornithine carbamoyltransferase (EC 2.1.3.3), encoded by 1038927.5.381_21.peg.
- proton + Ornithine -> Carbon dioxide + Putrescine in the cytosol. Ornithine Decarboxylase (EC 4.1.1.17), encoded by (WP_001297242.1 or WP_000839766.1 or IQC_RS0111130 or IQC_RS0120570) or (IQC_RS0117535 or WP_001120711.1).
- S-Adenosylmethioninamine + Putrescine -> 5-Methylthioadenosine + proton + Spermidine in the cytosol. Spermidine Synthase (EC 2.5.1.16), encoded by IQC_RS0103025.
- 2-acetamido-5-oxopentanoate + Nicotinamide adenine dinucleotide phosphate + hydrogenphosphate <-> N-acetyl-L-gamma-glutamyl phosphate(3-) + proton + Nicotinamide adenine dinucleotide phosphate - reduced in the cytosol. N-acetyl-g-glutamyl-phosphate reductase (EC 1.2.1.38), encoded by 1038927.5.2926.peg.
- L-Glutamate 5-semialdehyde -> 1-Pyrroline-5-carboxylate + Water + proton in the cytosol. L-Glutamate 5-Semialdehyde Dehydratase (Spontaneous), no gene assigned.
- L-glutamine + Pyruvate -> 2-oxoglutaramate + L-alanine in the cytosol. L-Glutamine:Pyruvate Aminotransferase (EC 2.6.1.15), encoded by WP_000069260.1.

Subsystem: Urea cycle